Arginine and proline metabolism in Chlamydomonas reinhardtii
Subsystem of iCre1355_hetero (FarukEfe/McMasterU-iGEM-2025-Modelling), a genome-scale metabolic model of Chlamydomonas reinhardtii. It holds 37 reactions and 28 genes.

1. amino-acid N-acetyltransferase (AAAT)
   Acetyl-CoA + L-Glutamate => CoA + N-Acetyl-L-glutamate + H+  (cytosol)
   Genes: Cre02.g144800.t1.1

2. glutamate N-acetyltransferase (GACT)
   N2-Acetyl-L-ornithine + L-Glutamate <=> L-Ornithine + N-Acetyl-L-glutamate  (cytosol)
   Genes: Cre16.g694850.t1.2

3. acetylglutamate kinase (AGK)
   ATP + N-Acetyl-L-glutamate => ADP + N-Acetyl-L-glutamyl 5-phosphate  (cytosol)
   Genes: Cre01.g015000.t1.2 or Cre17.g705700.t1.2

4. N-acetyl-gamma-glutamyl-phosphate reductase (AGGPR)
   N-Acetyl-L-glutamyl 5-phosphate + NADPH + H+ => N-Acetyl-L-glutamate 5-semialdehyde + Phosphate + NADP+  (cytosol)
   Genes: Cre03.g146187.t1.1

5. acetylornithine transaminase (AOTA)
   N-Acetyl-L-glutamate 5-semialdehyde + L-Glutamate <=> N2-Acetyl-L-ornithine + 2-Oxoglutarate  (cytosol)
   Genes: Cre06.g278163.t1.1

6. acetylornithine deacetylase aminoacylase (AODAA)
   N2-Acetyl-L-ornithine + H2O => Acetate + L-Ornithine  (cytosol)
   Genes: Cre02.g105500.t1.2

7. ornithine carbamoyltransferase (OCT), EC 2.1.3.3
   Carbamoyl phosphate + L-Ornithine <=> Phosphate + L-Citrulline  (cytosol)
   Genes: Cre12.g489700.t1.2

8. argininosuccinate synthase (ARGSS), EC 6.3.4.5
   ATP + L-Citrulline + L-Aspartate => AMP + Diphosphate + N(omega)-(L-Arginino)succinate + 2 H+  (cytosol)
   Genes: Cre09.g416050.t1.2

9. argininosuccinate lyase (ARGSL), EC 4.3.2.1
   N(omega)-(L-Arginino)succinate <=> Fumarate + L-Arginine  (cytosol)
   Genes: Cre01.g021251.t1.1

10. arginine deiminase (ARGDI), EC 3.5.3.6
   L-Arginine + H2O + H+ => L-Citrulline + Ammonium  (cytosol)
   Genes: Cre08.g360350.t1.1 or Cre08.g360350.t2.1

11. arginine---tRNA ligase (ARGT)
   ATP + L-Arginine + tRNA(Arg) => AMP + Diphosphate + L-Arginyl-tRNA(Arg) + H+  (cytosol)
   Genes: Cre03.g143887.t1.1

12. arginine-tRNA aminoacylhydrolase (ARGTAH)
   L-Arginyl-tRNA(Arg) + H2O => L-Arginine + tRNA(Arg)  (cytosol)
   Genes: Cre17.g747297.t1.1 or Cre02.g076600.t1.2

13. nitric-oxide synthase (NOS), EC 1.14.13.39
   L-Arginine + O2 + NADPH => Nitric oxide + L-Citrulline + NADP+ + 2 H+  (cytosol)
   Genes: Cre09.g400550.t1.2

14. L-Arginine,NADPH:oxygen oxidoreductase (N-(omega)-hydroxyarginine-forming) (NOS1), EC 1.14.13.39
   L-Arginine + O2 + NADPH + H+ => N-(omega)-Hydroxyarginine + NADP+ + H2O  (cytosol)
   Genes: Cre09.g400550.t1.2

15. N-(omega)-Hydroxyarginine,NADPH:oxygen oxidoreductase (nitric-oxide-forming) (NOS2), EC 1.14.13.39
   NADPH + 2 N-(omega)-Hydroxyarginine + 2 O2 + H+ => NADP+ + 2 Nitric oxide + 2 L-Citrulline + 2 H2O  (cytosol)
   Genes: Cre09.g400550.t1.2

16. alpha-Aminobutyryl histidine hydrolase (AABHH), EC 3.4.13.18, 3.4.13.20, 3.4.13.3
   4-Aminobutanoate + L-Histidine => Homocarnosine + H2O  (cytosol)
   Genes: Cre13.g607000.t1.2

17. glutamate-5-semialdehyde dehydrogenase, mitochondria (G5DHm)
   L-Glutamate 5-phosphate + NADPH + H+ => L-Glutamate 5-semialdehyde + Phosphate + NADP+  (mitochondria)
   Genes: Cre03.g146527.t1.1

18. L-glutamate gamma-semialdehyde:NAD+ oxidoreductase (LGGSOR)
   L-Glutamate 5-semialdehyde + NAD+ + H2O <=> L-Glutamate + NADH + 2 H+  (mitochondria)
   Genes: Cre12.g520350.t1.2

19. acetylornithine transaminase, mitochondria (AOTAm)
   N-Acetyl-L-glutamate 5-semialdehyde + L-Glutamate <=> N2-Acetyl-L-ornithine + 2-Oxoglutarate  (mitochondria)
   Genes: Cre06.g278163.t1.1

20. L-Ornithine:2-oxo-acid aminotransferase (ORNTArm), EC 2.6.1.13
   L-Ornithine + 2-Oxoglutarate => L-Glutamate 5-semialdehyde + L-Glutamate  (mitochondria)
   Genes: Cre11.g474800.t1.2

21. glutamate dehydrogenase, mitochondria (GDHm), EC 1.4.1.2, 1.4.1.3, 1.4.1.4
   L-Glutamate + NAD+ + H2O => 2-Oxoglutarate + Ammonium + NADH + H+  (mitochondria)
   Genes: Cre05.g232150.t1.2 or Cre09.g388800.t1.2

22. glutamate-5-semialdehyde dehydrogenase, glyoxysome (G5DHx), EC 1.2.1.41
   L-Glutamate 5-phosphate + NADPH + H+ => L-Glutamate 5-semialdehyde + Phosphate + NADP+  (glyoxysome)
   Genes: Cre03.g146527.t1.1

23. Trans-4-Hydroxy-L-proline:NADP+ 5-oxidoreductase (THPOR)
   L-1-Pyrroline-3-hydroxy-5-carboxylate + NADPH + 2 H+ => trans-4-Hydroxy-L-proline (protein-linked) + NADP+  (cytosol)
   Genes: Cre03.g154550.t1.1

24. L-1-pyrroline-3-hydroxy-5-carboxylate:NAD+ oxidoreductase (P3H5COR)
   L-1-Pyrroline-3-hydroxy-5-carboxylate + NAD+ + 2 H2O => L-erythro-4-Hydroxyglutamate + NADH + H+  (cytosol)
   Genes: Cre12.g520350.t1.2

25. ornithine carbamoyltransferase, chloroplast (OCTh), EC 2.1.3.3
   Carbamoyl phosphate + L-Ornithine <=> Phosphate + L-Citrulline  (chloroplast)
   Genes: Cre12.g489700.t1.2

26. ornithine carbamoyltransferase, mitochondrial (OCTm), EC 2.1.3.3
   Carbamoyl phosphate + L-Ornithine <=> Phosphate + L-Citrulline  (mitochondria)
   Genes: Cre12.g489700.t1.2

27. glutamate 5-kinase (GLU5K), EC 2.7.2.11
   ATP + L-Glutamate => ADP + L-Glutamate 5-phosphate  (cytosol)
   Genes: Cre17.g705850.t1.2

28. glutamate-5-semialdehyde dehydrogenase (G5DH)
   L-Glutamate 5-phosphate + NADPH + H+ => L-Glutamate 5-semialdehyde + Phosphate + NADP+  (cytosol)
   Genes: Cre03.g146527.t1.1

29. Glutamate semialdehyde conversion (GSC)
   L-Glutamate 5-semialdehyde <=> 1-Pyrroline-5-carboxylate + H2O + H+  (cytosol)

30. pyrroline-5-carboxylate reductase (P5CR), EC 1.5.1.2
   1-Pyrroline-5-carboxylate + NADPH + 2 H+ => L-Proline + NADP+  (cytosol)
   Genes: Cre03.g154550.t1.1

31. proline---tRNA ligase (PROTL)
   ATP + L-Proline + tRNA(Pro) => AMP + Diphosphate + L-Prolyl-tRNA(Pro) + H+  (cytosol)
   Genes: Cre09.g406200.t1.2 or Cre10.g429100.t1.2

32. proline-tRNA aminoacylhydrolase (PROTAH)
   L-Prolyl-tRNA(Pro) + H2O => L-Proline + tRNA(Pro)  (cytosol)
   Genes: Cre17.g747297.t1.1 or Cre02.g076600.t1.2

33. glutamate dehydrogenase (GDH), EC 1.4.1.2, 1.4.1.3, 1.4.1.4
   L-Glutamate + NAD+ + H2O => 2-Oxoglutarate + Ammonium + NADH + H+  (chloroplast)

34. glutamate dehydrogenase [NAD(P)+] (GDH_nadp), EC 1.4.1.13, 1.4.1.3, 1.4.1.4
   L-Glutamate + NADP+ + H2O => 2-Oxoglutarate + Ammonium + NADPH + H+  (chloroplast)

35. L-proline:quinone oxidoreductase (PROOR)
   L-Proline + Ubiquinone <=> 1-Pyrroline-5-carboxylate + Ubiquinol + H+  (mitochondria)
   Genes: Cre01.g036850.t1.2 or Cre16.g648350.t1.1

36. pyrroline-5-carboxylate reductase, mitochondria (P5CRm), EC 1.5.1.2
   1-Pyrroline-5-carboxylate + NADPH + 2 H+ => L-Proline + NADP+  (mitochondria)
   Genes: Cre03.g154550.t1.1

37. (S)-1-pyrroline-5-carboxylate:NAD+ oxidoreductase (PCOR)
   1-Pyrroline-5-carboxylate + NAD+ + 2 H2O => L-Glutamate + NADH + H+  (mitochondria)
   Genes: Cre12.g520350.t1.2

Genes: Cre06.g278163.t1.1, Cre16.g694850.t1.2, Cre12.g520350.t1.2, Cre01.g036850.t1.2, Cre16.g648350.t1.1, Cre02.g144800.t1.1, Cre13.g607000.t1.2, Cre03.g146187.t1.1, Cre01.g015000.t1.2, Cre17.g705700.t1.2, Cre02.g105500.t1.2, Cre08.g360350.t1.1, Cre08.g360350.t2.1, Cre03.g143887.t1.1, Cre03.g146527.t1.1, Cre09.g400550.t1.2, Cre11.g474800.t1.2, Cre03.g154550.t1.1, Cre09.g406200.t1.2, Cre10.g429100.t1.2, Cre17.g747297.t1.1, Cre02.g076600.t1.2, Cre01.g021251.t1.1, Cre12.g489700.t1.2, Cre09.g416050.t1.2, Cre17.g705850.t1.2, Cre05.g232150.t1.2, Cre09.g388800.t1.2